One subsystem of 2014005.0 (lanl/friendlyNets), a genome-scale metabolic model of Bacillus sp. FJAT-44742: 3 reactions.
The model file names no subsystems; reactions are grouped by the subsystem or pathway that their identifiers have in BiGG, VMH, KEGG or MetaCyc, so a group may be only a fragment of its pathway.

1. RXN-8629, EC 1.8.1.4
   DIHYDROLIPOYL-GCVH + NAD -> PROTEIN-LIPOYLLYSINE + NADH + H+  (cytosol)

2. glycine:H-protein-lipoyllysine oxidoreductase (decarboxylating, acceptor-amino-methylating), EC 1.4.4.2
   Glycine + H+ + PROTEIN-LIPOYLLYSINE -> CO2 + AMINOMETHYLDIHYDROLIPOYL-GCVH  (cytosol)

3. [protein]-8-S-aminomethyldihydrolipoyllysine:tetrahydrofolate aminomethyltransferase (ammonia-forming), EC 2.1.2.10
   AMINOMETHYLDIHYDROLIPOYL-GCVH + Tetrahydrofolate -> NH3 + 5-10-Methylenetetrahydrofolate + DIHYDROLIPOYL-GCVH  (cytosol)

Subsystem: glycine biosynthesis II